Oxidative Phosphorylation in Acetivibrio ethanolgignens ACET 33324
Subsystem of EMBL GEMs Acetivibrio ethanolgignens ACET 33324, a genome-scale metabolic model of Acetivibrio ethanolgignens ACET 33324. It holds 3 reactions and 3 genes.
The model file names no subsystems; reactions are grouped by the subsystem or pathway that their identifiers have in BiGG, VMH, KEGG or MetaCyc, so a group may be only a fragment of its pathway.

1. Calcium transport via ABC system (CA2abc), EC 3.6.3.8
   ATP [cytosol] + H2O [cytosol] + Calcium [extracellular space] => ADP [cytosol] + Calcium [cytosol] + H+ [cytosol] + Phosphate [cytosol]
   Genes: WP_058354199.1

2. Thioredoxin reductase (NADPH) (TRDR), EC 1.8.1.9
   H+ + Nicotinamide adenine dinucleotide phosphate - reduced + Oxidized thioredoxin => Nicotinamide adenine dinucleotide phosphate + Reduced thioredoxin  (cytosol)
   Genes: WP_058351536.1 or WP_058352644.1

3. Thiosulfate Dehydrogenase Demethylmenaquinol 8  periplasm (TSULDHpp2)
   2-Demethylmenaquinol 8 [cytosol] + 2 H+ [periplasm] + Thiosulfate [periplasm] => 2-Demethylmenaquinone 8 [cytosol] + 2 H+ [cytosol] + Hydrogen sulfide [periplasm] + Sulfite [periplasm]

Genes: WP_058354199.1, WP_058351536.1, WP_058352644.1